Pathway: Metabolic pathways - Cytobacillus spongiae (part 2 of 7)
KEGG pathway cspg01100
Organism: Cytobacillus spongiae (Prokaryotes > Bacteria > Bacilli > Cytobacillus)
Projected from a reference pathway through KEGG orthologs, so not all of it need apply to this organism.

Histidine biosynthesis, PRPP => histidine (module M00026, complete in this genome)
Step 6: D-erythro-1-(Imidazol-4-yl)glycerol 3-phosphate <=> 3-(Imidazol-4-yl)-2-oxopropyl phosphate. D-erythro-1-(Imidazol-4-yl)glycerol 3-phosphate <=> 3-(Imidazol-4-yl)-2-oxopropyl phosphate + H2O (R03457, EC 4.2.1.19). Catalysed by imidazoleglycerol-phosphate dehydratase: hisB (LS684_18350).
Step 7: 3-(Imidazol-4-yl)-2-oxopropyl phosphate <=> L-Histidinol phosphate. L-Histidinol phosphate + 2-Oxoglutarate <=> 3-(Imidazol-4-yl)-2-oxopropyl phosphate + L-Glutamate (R03243, EC 2.6.1.9). Catalysed by histidinol-phosphate aminotransferase: hisC (LS684_13285).
Step 8: L-Histidinol phosphate <=> L-Histidinol. L-Histidinol phosphate + H2O <=> L-Histidinol + Orthophosphate (R03013, EC 3.1.3.15). Catalysed by histidinol-phosphatase (PHP family): LS684_13530, hisJ (LS684_16260).
Step 9: L-Histidinol <=> L-Histidinal. L-Histidinol + NAD+ <=> L-Histidinal + NADH + H+ (R03012, EC 1.1.1.23). Catalysed by histidinol dehydrogenase: hisD (LS684_18355).
Step 10: L-Histidinal <=> L-Histidine. L-Histidinal + H2O + NAD+ <=> L-Histidine + NADH + H+ (R01163, EC 1.1.1.23). Catalysed by histidinol dehydrogenase: hisD.

Lysine biosynthesis, acetyl-DAP pathway, aspartate => lysine (module M00525, complete in this genome)
Step 1: L-Aspartate <=> 4-Phospho-L-aspartate. ATP + L-Aspartate <=> ADP + 4-Phospho-L-aspartate (R00480, EC 2.7.2.4). Catalysed by aspartate kinase: dapG (LS684_08520), LS684_15765, dapG (LS684_20545).
Step 2: 4-Phospho-L-aspartate <=> L-Aspartate 4-semialdehyde. L-Aspartate 4-semialdehyde + Orthophosphate + NADP+ <=> 4-Phospho-L-aspartate + NADPH + H+ (R02291, EC 1.2.1.11). Catalysed by aspartate-semialdehyde dehydrogenase: asd (LS684_08515), asd (LS684_20540).
Step 3: L-Aspartate 4-semialdehyde <=> (2S,4S)-4-Hydroxy-2,3,4,5-tetrahydrodipicolinate. L-Aspartate 4-semialdehyde + Pyruvate <=> (2S,4S)-4-Hydroxy-2,3,4,5-tetrahydrodipicolinate + H2O (R10147, EC 4.3.3.7). Catalysed by 4-hydroxy-tetrahydrodipicolinate synthase: dapA (LS684_08525), dapA (LS684_20550).
Step 4: (2S,4S)-4-Hydroxy-2,3,4,5-tetrahydrodipicolinate <=> 2,3,4,5-Tetrahydrodipicolinate. 2,3,4,5-Tetrahydrodipicolinate + NAD+ + H2O <=> (2S,4S)-4-Hydroxy-2,3,4,5-tetrahydrodipicolinate + NADH + H+ (R04198, EC 1.17.1.8). Catalysed by 4-hydroxy-tetrahydrodipicolinate reductase: dapB (LS684_13210). Alternatively: 2,3,4,5-Tetrahydrodipicolinate + NADP+ + H2O <=> (2S,4S)-4-Hydroxy-2,3,4,5-tetrahydrodipicolinate + NADPH + H+ (R04199, EC 1.17.1.8). Catalysed by 4-hydroxy-tetrahydrodipicolinate reductase: dapB.
Step 5: 2,3,4,5-Tetrahydrodipicolinate <=> N-Acetyl-L-2-amino-6-oxopimelate. 2,3,4,5-Tetrahydrodipicolinate + Acetyl-CoA + H2O <=> N-Acetyl-L-2-amino-6-oxopimelate + CoA (R04364, EC 2.3.1.89). Catalysed by tetrahydrodipicolinate N-acetyltransferase: dapD (LS684_07260).
Step 6: N-Acetyl-L-2-amino-6-oxopimelate <=> N6-Acetyl-LL-2,6-diaminoheptanedioate. N6-Acetyl-LL-2,6-diaminoheptanedioate + 2-Oxoglutarate <=> N-Acetyl-L-2-amino-6-oxopimelate + L-Glutamate (R04467, EC 2.6.1.-). Catalysed by aminotransferase: LS684_07125.
Step 7: N6-Acetyl-LL-2,6-diaminoheptanedioate <=> LL-2,6-Diaminoheptanedioate. N6-Acetyl-LL-2,6-diaminoheptanedioate + H2O <=> Acetate + LL-2,6-Diaminoheptanedioate (R02733, EC 3.5.1.47). Catalysed by N-acetyldiaminopimelate deacetylase: LS684_07265.
Step 8: LL-2,6-Diaminoheptanedioate <=> meso-2,6-Diaminoheptanedioate (R02735, EC 5.1.1.7). Catalysed by diaminopimelate epimerase: dapF (LS684_12090), dapF (LS684_23755).
Step 9: meso-2,6-Diaminoheptanedioate <=> L-Lysine. meso-2,6-Diaminoheptanedioate <=> L-Lysine + CO2 (R00451, EC 4.1.1.20). Catalysed by diaminopimelate decarboxylase: lysA (LS684_02785).

Riboflavin biosynthesis, plants and bacteria, GTP => riboflavin/FMN/FAD (module M00125, complete in this genome)
Step 1: GTP <=> 2,5-Diamino-6-(5-phospho-D-ribosylamino)pyrimidin-4(3H)-one. GTP + 4 H2O <=> Formate + 2,5-Diamino-6-(5-phospho-D-ribosylamino)pyrimidin-4(3H)-one + 2 Orthophosphate (R00425, EC 3.5.4.25). Catalysed by 3,4-dihydroxy 2-butanone 4-phosphate synthase / GTP cyclohydrolase II: LS684_12110, LS684_23780.
Step 2: 2,5-Diamino-6-(5-phospho-D-ribosylamino)pyrimidin-4(3H)-one <=> 5-Amino-6-(5'-phosphoribosylamino)uracil. 2,5-Diamino-6-(5-phospho-D-ribosylamino)pyrimidin-4(3H)-one + H2O <=> 5-Amino-6-(5'-phosphoribosylamino)uracil + Ammonia (R03459, EC 3.5.4.26). Catalysed by diaminohydroxyphosphoribosylaminopyrimidine deaminase / 5-amino-6-(5-phosphoribosylamino)uracil reductase: ribD (LS684_12120), ribD (LS684_23790).
Step 3: 5-Amino-6-(5'-phosphoribosylamino)uracil <=> 5-Amino-6-(5'-phospho-D-ribitylamino)uracil. 5-Amino-6-(5'-phospho-D-ribitylamino)uracil + NADP+ <=> 5-Amino-6-(5'-phosphoribosylamino)uracil + NADPH + H+ (R03458, EC 1.1.1.193). Catalysed by diaminohydroxyphosphoribosylaminopyrimidine deaminase / 5-amino-6-(5-phosphoribosylamino)uracil reductase: ribD.
Step 4: 5-Amino-6-(5'-phospho-D-ribitylamino)uracil <=> 5-Amino-6-(1-D-ribitylamino)uracil. 5-Amino-6-(5'-phospho-D-ribitylamino)uracil + H2O <=> 5-Amino-6-(1-D-ribitylamino)uracil + Orthophosphate (R07280, EC 3.1.3.104). Catalysed by 5-amino-6-(5-phospho-D-ribitylamino)uracil phosphatase: LS684_05920.
Step 5: New starting compound: D-Ribulose 5-phosphate <=> L-3,4-Dihydroxybutan-2-one 4-phosphate. D-Ribulose 5-phosphate <=> L-3,4-Dihydroxybutan-2-one 4-phosphate + Formate (R07281, EC 4.1.99.12). Catalysed by 3,4-dihydroxy 2-butanone 4-phosphate synthase / GTP cyclohydrolase II: LS684_12110, LS684_23780.
Step 6: 5-Amino-6-(1-D-ribitylamino)uracil + L-3,4-Dihydroxybutan-2-one 4-phosphate <=> 6,7-Dimethyl-8-(D-ribityl)lumazine. 5-Amino-6-(1-D-ribitylamino)uracil + L-3,4-Dihydroxybutan-2-one 4-phosphate <=> 6,7-Dimethyl-8-(D-ribityl)lumazine + 2 H2O + Orthophosphate (R04457, EC 2.5.1.78). Catalysed by 6,7-dimethyl-8-ribityllumazine synthase: ribE (LS684_12105), ribE (LS684_23775).
Step 7: 6,7-Dimethyl-8-(D-ribityl)lumazine <=> Riboflavin. 2 6,7-Dimethyl-8-(D-ribityl)lumazine <=> Riboflavin + 5-Amino-6-(1-D-ribitylamino)uracil (R00066, EC 2.5.1.9). Catalysed by riboflavin synthase: ribE (LS684_12115), ribE (LS684_23785).
Step 8: Riboflavin <=> FMN. ATP + Riboflavin <=> ADP + FMN (R00549, EC 2.7.1.26). Catalysed by riboflavin kinase / FMN adenylyltransferase: ribF (LS684_08475).
Step 9: FMN <=> FAD. ATP + FMN <=> Diphosphate + FAD (R00161, EC 2.7.7.2). Catalysed by riboflavin kinase / FMN adenylyltransferase: ribF.

Gluconeogenesis, oxaloacetate => fructose-6P (module M00003, complete in this genome)
Step 1: Oxaloacetate <=> Phosphoenolpyruvate. ATP + Oxaloacetate <=> ADP + Phosphoenolpyruvate + CO2 (R00341, EC 4.1.1.49). Catalysed by phosphoenolpyruvate carboxykinase (ATP): pckA (LS684_16760).
Step 2: Phosphoenolpyruvate <=> 2-Phospho-D-glycerate. Reaction R00658 (eno), as in step 9 of module M00001.
Step 3: 2-Phospho-D-glycerate <=> 3-Phospho-D-glycerate. Reaction R01518 (LS684_13895, gpmI), as in step 8 of module M00001.
Step 4: 3-Phospho-D-glycerate <=> 3-Phospho-D-glyceroyl phosphate. Reaction R01512 (LS684_18255), as in step 7 of module M00001.
Step 5: 3-Phospho-D-glyceroyl phosphate <=> D-Glyceraldehyde 3-phosphate. Reaction R01061 (gap, LS684_15975), as in step 6 of module M00001. Alternatively: Reaction R01063 (LS684_15975), as in step 6 of module M00001.
Step 6: D-Glyceraldehyde 3-phosphate <=> Glycerone phosphate. Reaction R01015 (tpiA), as in step 5 of module M00001.
Step 7: Glycerone phosphate + D-Glyceraldehyde 3-phosphate <=> D-Fructose 1,6-bisphosphate. Reaction R01068 (LS684_19420), as in step 4 of module M00001.
Step 8: D-Fructose 1,6-bisphosphate <=> D-Fructose 6-phosphate. D-Fructose 1,6-bisphosphate + H2O <=> D-Fructose 6-phosphate + Orthophosphate (R00762, EC 3.1.3.11). Catalysed by fructose-1,6-bisphosphatase II: glpX (LS684_17535), glpX (LS684_19405).

Menaquinone biosynthesis, chorismate (+ polyprenyl-PP) => menaquinol (module M00116, complete in this genome)
Step 1: Chorismate <=> Isochorismate (R01717, EC 5.4.4.2). Catalysed by menaquinone-specific isochorismate synthase: LS684_16895.
Step 2: Isochorismate <=> 2-Succinyl-5-enolpyruvyl-6-hydroxy-3-cyclohexene-1-carboxylate. Isochorismate + 2-Oxoglutarate <=> 2-Succinyl-5-enolpyruvyl-6-hydroxy-3-cyclohexene-1-carboxylate + CO2 (R08165, EC 2.2.1.9). Catalysed by 2-succinyl-5-enolpyruvyl-6-hydroxy-3-cyclohexene-1-carboxylate synthase: menD (LS684_16890).
Step 3: 2-Succinyl-5-enolpyruvyl-6-hydroxy-3-cyclohexene-1-carboxylate <=> (1R,6R)-6-Hydroxy-2-succinylcyclohexa-2,4-diene-1-carboxylate. 2-Succinyl-5-enolpyruvyl-6-hydroxy-3-cyclohexene-1-carboxylate <=> (1R,6R)-6-Hydroxy-2-succinylcyclohexa-2,4-diene-1-carboxylate + Pyruvate (R08166, EC 4.2.99.20). Catalysed by 2-succinyl-6-hydroxy-2,4-cyclohexadiene-1-carboxylate synthase: menH (LS684_16885).
Step 4: (1R,6R)-6-Hydroxy-2-succinylcyclohexa-2,4-diene-1-carboxylate <=> 2-Succinylbenzoate. 2-Succinylbenzoate + H2O <=> (1R,6R)-6-Hydroxy-2-succinylcyclohexa-2,4-diene-1-carboxylate (R04031, EC 4.2.1.113). Catalysed by o-succinylbenzoate synthase: menC (LS684_16870).
Step 5: 2-Succinylbenzoate <=> 2-Succinylbenzoyl-CoA. ATP + 2-Succinylbenzoate + CoA <=> AMP + Diphosphate + 2-Succinylbenzoyl-CoA (R04030, EC 6.2.1.26). Catalysed by o-succinylbenzoate---CoA ligase: LS684_16875.
Step 6: 2-Succinylbenzoyl-CoA <=> 1,4-Dihydroxy-2-naphthoyl-CoA. 2-Succinylbenzoyl-CoA <=> 1,4-Dihydroxy-2-naphthoyl-CoA + H2O (R07263, EC 4.1.3.36). Catalysed by naphthoate synthase: menB (LS684_16880).
Step 7: 1,4-Dihydroxy-2-naphthoyl-CoA <=> 1,4-Dihydroxy-2-naphthoate. 1,4-Dihydroxy-2-naphthoyl-CoA + H2O <=> 1,4-Dihydroxy-2-naphthoate + CoA (R07262, EC 3.1.2.28). Catalysed by 1,4-dihydroxy-2-naphthoyl-CoA hydrolase: LS684_17340.
Step 8: 1,4-Dihydroxy-2-naphthoate + all-trans-Polyprenyl diphosphate <=> Demethylmenaquinol. all-trans-Polyprenyl diphosphate + 1,4-Dihydroxy-2-naphthoate <=> Demethylmenaquinol + Diphosphate + CO2 (R10757, EC 2.5.1.74). Catalysed by 1,4-dihydroxy-2-naphthoate polyprenyltransferase: LS684_16900.
Step 9: Demethylmenaquinol <=> Menaquinol. Demethylmenaquinol + S-Adenosyl-L-methionine <=> Menaquinol + S-Adenosyl-L-homocysteine (R09736, EC 2.1.1.163). Catalysed by demethylmenaquinone methyltransferase / 2-methoxy-6-polyprenyl-1,4-benzoquinol methylase: LS684_13320.

Methionine biosynthesis, aspartate => homoserine => methionine (module M00017, complete in this genome)
Step 1: L-Aspartate <=> 4-Phospho-L-aspartate. Reaction R00480 (dapG, LS684_15765), as in step 1 of module M00525.
Step 2: 4-Phospho-L-aspartate <=> L-Aspartate 4-semialdehyde. Reaction R02291 (asd), as in step 2 of module M00525.
Step 3: L-Aspartate 4-semialdehyde <=> L-Homoserine. L-Homoserine + NAD+ <=> L-Aspartate 4-semialdehyde + NADH + H+ (R01773, EC 1.1.1.3). Catalysed by homoserine dehydrogenase: LS684_04525, LS684_17500. Alternatively: L-Homoserine + NADP+ <=> L-Aspartate 4-semialdehyde + NADPH + H+ (R01775, EC 1.1.1.3). Catalysed by homoserine dehydrogenase: LS684_04525, LS684_17500.
Step 4: L-Homoserine <=> O-Succinyl-L-homoserine. Succinyl-CoA + L-Homoserine <=> CoA + O-Succinyl-L-homoserine (R01777, EC 2.3.1.46). Catalysed by homoserine O-succinyltransferase/O-acetyltransferase: metA (LS684_12780).
Step 5: O-Succinyl-L-homoserine <=> L-Cystathionine. O-Succinyl-L-homoserine + L-Cysteine <=> L-Cystathionine + Succinate (R03260, EC 2.5.1.48). Catalysed by cystathionine gamma-synthase: LS684_21410.
Step 6: From the product of step 3: L-Homoserine <=> O-Phospho-L-homoserine. ATP + L-Homoserine <=> ADP + O-Phospho-L-homoserine (R01771, EC 2.7.1.39). Catalysed by homoserine kinase: thrB (LS684_17490).
Step 7: O-Phospho-L-homoserine <=> L-Cystathionine. Reaction R13363. No gene is listed for this step.
Step 8: L-Cystathionine <=> L-Homocysteine. L-Cystathionine + H2O <=> L-Homocysteine + Ammonia + Pyruvate (R01286, EC 4.4.1.13). Catalysed by cysteine-S-conjugate beta-lyase: metC (LS684_21415); cysteine-S-conjugate beta-lyase: LS684_17250.
Step 9: L-Homocysteine <=> L-Methionine. 5-Methyltetrahydrofolate + L-Homocysteine <=> Tetrahydrofolate + L-Methionine (R00946, EC 2.1.1.13). Catalysed by 5-methyltetrahydrofolate--homocysteine methyltransferase: metH (LS684_21425); methionine synthase / methylenetetrahydrofolate reductase (NADH): LS684_21420.

C5 isoprenoid biosynthesis, non-mevalonate pathway (module M00096, complete in this genome)
Step 1: D-Glyceraldehyde 3-phosphate + Pyruvate <=> 1-Deoxy-D-xylulose 5-phosphate. Pyruvate + D-Glyceraldehyde 3-phosphate <=> 1-Deoxy-D-xylulose 5-phosphate + CO2 (R05636, EC 2.2.1.7). Catalysed by 1-deoxy-D-xylulose-5-phosphate synthase: dxs (LS684_14140).
Step 2: 1-Deoxy-D-xylulose 5-phosphate <=> 2-C-Methyl-D-erythritol 4-phosphate. 2-C-Methyl-D-erythritol 4-phosphate + NADP+ <=> 1-Deoxy-D-xylulose 5-phosphate + NADPH + H+ (R05688, EC 1.1.1.267). Catalysed by 1-deoxy-D-xylulose-5-phosphate reductoisomerase: dxr (LS684_08415).
Step 3: 2-C-Methyl-D-erythritol 4-phosphate <=> 4-(Cytidine 5'-diphospho)-2-C-methyl-D-erythritol. 2-C-Methyl-D-erythritol 4-phosphate + CTP <=> 4-(Cytidine 5'-diphospho)-2-C-methyl-D-erythritol + Diphosphate (R05633, EC 2.7.7.60). Catalysed by 2-C-methyl-D-erythritol 4-phosphate cytidylyltransferase: ispD (LS684_00595).
Step 4: 4-(Cytidine 5'-diphospho)-2-C-methyl-D-erythritol <=> 2-Phospho-4-(cytidine 5'-diphospho)-2-C-methyl-D-erythritol. 4-(Cytidine 5'-diphospho)-2-C-methyl-D-erythritol + ATP <=> 2-Phospho-4-(cytidine 5'-diphospho)-2-C-methyl-D-erythritol + ADP (R05634, EC 2.7.1.148). Catalysed by 4-diphosphocytidyl-2-C-methyl-D-erythritol kinase: ispE (LS684_00280).
Step 5: 2-Phospho-4-(cytidine 5'-diphospho)-2-C-methyl-D-erythritol <=> 2-C-Methyl-D-erythritol 2,4-cyclodiphosphate. 2-Phospho-4-(cytidine 5'-diphospho)-2-C-methyl-D-erythritol <=> 2-C-Methyl-D-erythritol 2,4-cyclodiphosphate + CMP (R05637, EC 4.6.1.12). Catalysed by 2-C-methyl-D-erythritol 2,4-cyclodiphosphate synthase: ispF (LS684_00600).
Step 6: 2-C-Methyl-D-erythritol 2,4-cyclodiphosphate <=> 1-Hydroxy-2-methyl-2-butenyl 4-diphosphate. 2-C-Methyl-D-erythritol 2,4-cyclodiphosphate + 2 Reduced ferredoxin <=> 1-Hydroxy-2-methyl-2-butenyl 4-diphosphate + H2O + 2 Oxidized ferredoxin (R08689, EC 1.17.7.1). Catalysed by (E)-4-hydroxy-3-methylbut-2-enyl-diphosphate synthase: ispG (LS684_14655). Alternatively: 1-Hydroxy-2-methyl-2-butenyl 4-diphosphate + H2O + Oxidized flavodoxin <=> 2-C-Methyl-D-erythritol 2,4-cyclodiphosphate + Reduced flavodoxin (R10859, EC 1.17.7.3). Catalysed by (E)-4-hydroxy-3-methylbut-2-enyl-diphosphate synthase: ispG.
Step 7: 1-Hydroxy-2-methyl-2-butenyl 4-diphosphate <=> Isopentenyl diphosphate. 1-Hydroxy-2-methyl-2-butenyl 4-diphosphate + 2 Reduced ferredoxin + 2 H+ <=> Isopentenyl diphosphate + 2 Oxidized ferredoxin + H2O (R05884, EC 1.17.7.4). Catalysed by 4-hydroxy-3-methylbut-2-en-1-yl diphosphate reductase: LS684_14710.
Step 8: Isopentenyl diphosphate <=> Dimethylallyl diphosphate (R01123, EC 5.3.3.2). Catalysed by isopentenyl-diphosphate Delta-isomerase: fni (LS684_13390).

Heme biosynthesis, bacteria, glutamyl-tRNA => coproporphyrin III => heme (module M00926, complete in this genome)
Step 1: L-Glutamyl-tRNA(Glu) <=> (S)-4-Amino-5-oxopentanoate. L-Glutamyl-tRNA(Glu) + NADPH + H+ <=> (S)-4-Amino-5-oxopentanoate + tRNA(Glu) + NADP+ (R04109, EC 1.2.1.70). Catalysed by glutamyl-tRNA reductase: hemA (LS684_15600).
Step 2: (S)-4-Amino-5-oxopentanoate <=> 5-Aminolevulinate. 5-Aminolevulinate <=> (S)-4-Amino-5-oxopentanoate (R02272, EC 5.4.3.8). Catalysed by glutamate-1-semialdehyde 2,1-aminomutase: LS684_04015, hemL (LS684_15575).
Step 3: 5-Aminolevulinate <=> Porphobilinogen. 2 5-Aminolevulinate <=> Porphobilinogen + 2 H2O (R00036, EC 4.2.1.24). Catalysed by porphobilinogen synthase: hemB (LS684_15580).
Step 4: Porphobilinogen <=> Hydroxymethylbilane. 4 Porphobilinogen + H2O <=> Hydroxymethylbilane + 4 Ammonia (R00084, EC 2.5.1.61). Catalysed by hydroxymethylbilane synthase: hemC (LS684_15590).
Step 5: Hydroxymethylbilane <=> Uroporphyrinogen III. Hydroxymethylbilane <=> Uroporphyrinogen III + H2O (R03165, EC 4.2.1.75). Catalysed by uroporphyrinogen-III synthase: LS684_15585.
Step 6: Uroporphyrinogen III <=> Coproporphyrinogen III. Uroporphyrinogen III <=> Coproporphyrinogen III + 4 CO2 (R03197, EC 4.1.1.37). Catalysed by uroporphyrinogen decarboxylase: hemE (LS684_05530).
Step 7: Coproporphyrinogen III <=> Coproporphyrin III. Coproporphyrinogen III + 3 Oxygen <=> Coproporphyrin III + 3 Hydrogen peroxide (R04178, EC 1.3.3.15). Catalysed by protoporphyrinogen/coproporphyrinogen III oxidase: hemY (LS684_05540), LS684_11945, LS684_21815.
Step 8: Coproporphyrin III <=> Fe-coproporphyrin III. Fe-coproporphyrin III + 2 H+ <=> Coproporphyrin III + Fe2+ (R11329, EC 4.99.1.9). Catalysed by protoporphyrin/coproporphyrin ferrochelatase: hemH (LS684_05535).
Step 9: Fe-coproporphyrin III <=> Heme. Fe-coproporphyrin III + 2 Hydrogen peroxide <=> Heme + 2 CO2 + 4 H2O (R11522, EC 1.3.98.5). Catalysed by hydrogen peroxide-dependent heme synthase: LS684_19575.

Deoxyribonucleotide biosynthesis, ADP/GDP/CDP/UDP => dATP/dGTP/dCTP/dUTP (module M00053, complete in this genome)
Step 1: ADP <=> dADP. dADP + Thioredoxin disulfide + H2O <=> Thioredoxin + ADP (R02017, EC 1.17.4.1). Catalysed by ribonucleoside-diphosphate reductase alpha chain: LS684_11790, LS684_14290; ribonucleoside-diphosphate reductase beta chain: LS684_11785.
Step 2: dADP <=> dATP. ATP + dADP <=> ADP + dATP (R01137, EC 2.7.4.6). Catalysed by nucleoside-diphosphate kinase: ndk (LS684_13310).
Step 3: New starting compound: GDP <=> dGDP. dGDP + Thioredoxin disulfide + H2O <=> GDP + Thioredoxin (R02019, EC 1.17.4.1). Catalysed by ribonucleoside-diphosphate reductase alpha chain: LS684_11790, LS684_14290; ribonucleoside-diphosphate reductase beta chain: LS684_11785.
Step 4: dGDP <=> dGTP. ATP + dGDP <=> ADP + dGTP (R01857, EC 2.7.4.6). Catalysed by nucleoside-diphosphate kinase: ndk.
Step 5: New starting compound: CDP <=> dCDP. dCDP + Thioredoxin disulfide + H2O <=> Thioredoxin + CDP (R02024, EC 1.17.4.1). Catalysed by ribonucleoside-diphosphate reductase alpha chain: LS684_11790, LS684_14290; ribonucleoside-diphosphate reductase beta chain: LS684_11785.
Step 6: dCDP <=> dCTP. ATP + dCDP <=> ADP + dCTP (R02326, EC 2.7.4.6). Catalysed by nucleoside-diphosphate kinase: ndk.
Step 7: New starting compound: UDP <=> dUDP. dUDP + Thioredoxin disulfide + H2O <=> Thioredoxin + UDP (R02018, EC 1.17.4.1). Catalysed by ribonucleoside-diphosphate reductase alpha chain: LS684_11790, LS684_14290; ribonucleoside-diphosphate reductase beta chain: LS684_11785.
Step 8: dUDP <=> dUTP. ATP + dUDP <=> ADP + dUTP (R02331, EC 2.7.4.6). Catalysed by nucleoside-diphosphate kinase: ndk.

Siroheme biosynthesis, glutamyl-tRNA => siroheme (module M00846, complete in this genome)
Step 1: L-Glutamyl-tRNA(Glu) <=> (S)-4-Amino-5-oxopentanoate. Reaction R04109 (hemA), as in step 1 of module M00926.
Step 2: (S)-4-Amino-5-oxopentanoate <=> 5-Aminolevulinate. Reaction R02272 (LS684_04015, hemL), as in step 2 of module M00926.
Step 3: 5-Aminolevulinate <=> Porphobilinogen. Reaction R00036 (hemB), as in step 3 of module M00926.
Step 4: Porphobilinogen <=> Hydroxymethylbilane. Reaction R00084 (hemC), as in step 4 of module M00926.
Step 5: Hydroxymethylbilane <=> Uroporphyrinogen III. Reaction R03165 (LS684_15585), as in step 5 of module M00926.
Step 6: Uroporphyrinogen III <=> Precorrin 2. 2 S-Adenosyl-L-methionine + Uroporphyrinogen III <=> 2 S-Adenosyl-L-homocysteine + Precorrin 2 (R03194, EC 2.1.1.107). Catalysed by uroporphyrin-III C-methyltransferase: cobA (LS684_22705).
Step 7: Precorrin 2 <=> Sirohydrochlorin. Precorrin 2 + NAD+ <=> Sirohydrochlorin + NADH + H+ (R03947, EC 1.3.1.76). Catalysed by precorrin-2 dehydrogenase: LS684_22695.
Step 8: Sirohydrochlorin <=> Siroheme. Siroheme + 2 H+ <=> Fe2+ + Sirohydrochlorin (R02864, EC 4.99.1.4). Catalysed by sirohydrochlorin ferrochelatase: LS684_22700.

PreQ1 biosynthesis, GTP => 7-Aminomethyl-7-deazaguanine (module M00988, complete in this genome)
Step 1: GTP <=> Formamidopyrimidine nucleoside triphosphate. GTP + H2O <=> Formamidopyrimidine nucleoside triphosphate (R00428, EC 3.5.4.16). Catalysed by GTP cyclohydrolase IA: folE (LS684_13335); GTP cyclohydrolase IB: folE2 (LS684_03165).
Step 2: Formamidopyrimidine nucleoside triphosphate <=> 2,5-Diaminopyrimidine nucleoside triphosphate. Formamidopyrimidine nucleoside triphosphate + H2O <=> 2,5-Diaminopyrimidine nucleoside triphosphate + Formate (R05046, EC 3.5.4.16). Catalysed by GTP cyclohydrolase IA: folE; GTP cyclohydrolase IB: folE2.
Step 3: 2,5-Diaminopyrimidine nucleoside triphosphate <=> 2,5-Diamino-6-(5'-triphosphoryl-3',4'-trihydroxy-2'-oxopentyl)-amino-4-oxopyrimidine (R05048, EC 3.5.4.16). Catalysed by GTP cyclohydrolase IA: folE; GTP cyclohydrolase IB: folE2.
Step 4: 2,5-Diamino-6-(5'-triphosphoryl-3',4'-trihydroxy-2'-oxopentyl)-amino-4-oxopyrimidine <=> 7,8-Dihydroneopterin 3'-triphosphate. 7,8-Dihydroneopterin 3'-triphosphate + H2O <=> 2,5-Diamino-6-(5'-triphosphoryl-3',4'-trihydroxy-2'-oxopentyl)-amino-4-oxopyrimidine (R04639, EC 3.5.4.16). Catalysed by GTP cyclohydrolase IA: folE; GTP cyclohydrolase IB: folE2.
Step 5: 7,8-Dihydroneopterin 3'-triphosphate <=> 6-Carboxy-5,6,7,8-tetrahydropterin. 7,8-Dihydroneopterin 3'-triphosphate + H2O <=> 6-Carboxy-5,6,7,8-tetrahydropterin + Acetaldehyde + Triphosphate (R09959, EC 4.1.2.50). Catalysed by 6-pyruvoyltetrahydropterin/6-carboxytetrahydropterin synthase: queD (LS684_11715).
Step 6: 6-Carboxy-5,6,7,8-tetrahydropterin <=> 7-Carboxy-7-carbaguanine. 6-Carboxy-5,6,7,8-tetrahydropterin <=> 7-Carboxy-7-carbaguanine + Ammonia (R10002, EC 4.3.99.3). Catalysed by 7-carboxy-7-deazaguanine synthase: queE (LS684_11710).
Step 7: 7-Carboxy-7-carbaguanine <=> 7-Cyano-7-carbaguanine. 2 ATP + Ammonia + 7-Carboxy-7-carbaguanine <=> 2 AMP + 2 Diphosphate + 7-Cyano-7-carbaguanine (R09978, EC 6.3.4.20). Catalysed by 7-cyano-7-deazaguanine synthase: queC (LS684_11720).
Step 8: 7-Cyano-7-carbaguanine <=> 7-Aminomethyl-7-carbaguanine. 7-Aminomethyl-7-carbaguanine + 2 NADP+ <=> 7-Cyano-7-carbaguanine + 2 NADPH + 2 H+ (R07605, EC 1.7.1.13). Catalysed by 7-cyano-7-deazaguanine reductase: queF (LS684_03120).

Shikimate pathway, phosphoenolpyruvate + erythrose-4P => chorismate (module M00022, complete in this genome)
Step 1: Phosphoenolpyruvate + D-Erythrose 4-phosphate <=> 2-Dehydro-3-deoxy-D-arabino-heptonate 7-phosphate. Phosphoenolpyruvate + D-Erythrose 4-phosphate + H2O <=> 2-Dehydro-3-deoxy-D-arabino-heptonate 7-phosphate + Orthophosphate (R01826, EC 2.5.1.54). Catalysed by 3-deoxy-7-phosphoheptulonate synthase / chorismate mutase: LS684_16345.
Step 2: 2-Dehydro-3-deoxy-D-arabino-heptonate 7-phosphate <=> 3-Dehydroquinate. 2-Dehydro-3-deoxy-D-arabino-heptonate 7-phosphate <=> 3-Dehydroquinate + Orthophosphate (R03083, EC 4.2.3.4). Catalysed by 3-dehydroquinate synthase: aroB (LS684_13295).
Step 3: 3-Dehydroquinate <=> 3-Dehydroshikimate. 3-Dehydroquinate <=> 3-Dehydroshikimate + H2O (R03084, EC 4.2.1.10). Catalysed by 3-dehydroquinate dehydratase II: aroQ (LS684_14260).
Step 4: 3-Dehydroshikimate <=> Shikimate. Shikimate + NADP+ <=> 3-Dehydroshikimate + NADPH + H+ (R02413, EC 1.1.1.25). Catalysed by shikimate dehydrogenase: aroE (LS684_14985).
Step 5: Shikimate <=> Shikimate 3-phosphate. ATP + Shikimate <=> ADP + Shikimate 3-phosphate (R02412, EC 2.7.1.71). Catalysed by shikimate kinase: LS684_14340.
Step 6: Shikimate 3-phosphate <=> 5-O-(1-Carboxyvinyl)-3-phosphoshikimate. Phosphoenolpyruvate + Shikimate 3-phosphate <=> Orthophosphate + 5-O-(1-Carboxyvinyl)-3-phosphoshikimate (R03460, EC 2.5.1.19). Catalysed by 3-phosphoshikimate 1-carboxyvinyltransferase: aroA (LS684_13275).
Step 7: 5-O-(1-Carboxyvinyl)-3-phosphoshikimate <=> Chorismate. 5-O-(1-Carboxyvinyl)-3-phosphoshikimate <=> Chorismate + Orthophosphate (R01714, EC 4.2.3.5). Catalysed by chorismate synthase: aroC (LS684_13300).

UDP-MurNAc biosynthesis, Fru-6P => UDP-MurNAc (module M00995, complete in this genome)
Step 1: D-Fructose 6-phosphate <=> D-Glucosamine 6-phosphate. L-Glutamine + D-Fructose 6-phosphate <=> L-Glutamate + D-Glucosamine 6-phosphate (R00768, EC 2.6.1.16). Catalysed by glutamine---fructose-6-phosphate transaminase (isomerizing): glmS (LS684_01035).
Step 2: D-Glucosamine 6-phosphate <=> alpha-D-Glucosamine 1-phosphate. alpha-D-Glucosamine 1-phosphate <=> D-Glucosamine 6-phosphate (R02060, EC 5.4.2.10). Catalysed by phosphoglucosamine mutase: glmM (LS684_01030).
Step 3: alpha-D-Glucosamine 1-phosphate <=> N-Acetyl-alpha-D-glucosamine 1-phosphate. Acetyl-CoA + alpha-D-Glucosamine 1-phosphate <=> CoA + N-Acetyl-alpha-D-glucosamine 1-phosphate (R05332, EC 2.3.1.157). Catalysed by bifunctional UDP-N-acetylglucosamine pyrophosphorylase / glucosamine-1-phosphate N-acetyltransferase: glmU (LS684_00300).
Step 4: N-Acetyl-alpha-D-glucosamine 1-phosphate <=> UDP-N-acetyl-alpha-D-glucosamine. UTP + N-Acetyl-alpha-D-glucosamine 1-phosphate <=> Diphosphate + UDP-N-acetyl-alpha-D-glucosamine (R00416, EC 2.7.7.23). Catalysed by bifunctional UDP-N-acetylglucosamine pyrophosphorylase / glucosamine-1-phosphate N-acetyltransferase: glmU.
Step 5: UDP-N-acetyl-alpha-D-glucosamine <=> UDP-N-acetyl-3-(1-carboxyvinyl)-D-glucosamine. Phosphoenolpyruvate + UDP-N-acetyl-alpha-D-glucosamine <=> UDP-N-acetyl-3-(1-carboxyvinyl)-D-glucosamine + Orthophosphate (R00660, EC 2.5.1.7). Catalysed by UDP-N-acetylglucosamine 1-carboxyvinyltransferase: murA (LS684_19180), LS684_19410.
Step 6: UDP-N-acetyl-3-(1-carboxyvinyl)-D-glucosamine <=> UDP-N-acetylmuramate. UDP-N-acetylmuramate + NAD+ <=> UDP-N-acetyl-3-(1-carboxyvinyl)-D-glucosamine + NADH + H+ (R03191, EC 1.3.1.98). Catalysed by UDP-N-acetylmuramate dehydrogenase: murB (LS684_07745). Alternatively: UDP-N-acetylmuramate + NADP+ <=> UDP-N-acetyl-3-(1-carboxyvinyl)-D-glucosamine + NADPH + H+ (R03192, EC 1.3.1.98). Catalysed by UDP-N-acetylmuramate dehydrogenase: murB.

Tryptophan biosynthesis, chorismate => tryptophan (module M00023, complete in this genome)
Step 1: Chorismate <=> Anthranilate. Chorismate + Ammonia <=> Anthranilate + Pyruvate + H2O (R00985, EC 4.1.3.27). Catalysed by anthranilate synthase component I: trpE (LS684_11870), trpE (LS684_23660); anthranilate synthase component II: LS684_11865, LS684_23655. Alternatively: Chorismate + L-Glutamine <=> Anthranilate + Pyruvate + L-Glutamate (R00986, EC 4.1.3.27). Catalysed by anthranilate synthase component I: trpE; anthranilate synthase component II: LS684_11865, LS684_23655.
Step 2: Anthranilate <=> N-(5-Phospho-D-ribosyl)anthranilate. N-(5-Phospho-D-ribosyl)anthranilate + Diphosphate <=> Anthranilate + 5-Phospho-alpha-D-ribose 1-diphosphate (R01073, EC 2.4.2.18). Catalysed by anthranilate phosphoribosyltransferase: trpD (LS684_11860), trpD (LS684_23650).
Step 3: N-(5-Phospho-D-ribosyl)anthranilate <=> 1-(2-Carboxyphenylamino)-1-deoxy-D-ribulose 5-phosphate (R03509, EC 5.3.1.24). Catalysed by phosphoribosylanthranilate isomerase: LS684_11850, LS684_23640.
Step 4: 1-(2-Carboxyphenylamino)-1-deoxy-D-ribulose 5-phosphate <=> Indoleglycerol phosphate. 1-(2-Carboxyphenylamino)-1-deoxy-D-ribulose 5-phosphate <=> Indoleglycerol phosphate + CO2 + H2O (R03508, EC 4.1.1.48). Catalysed by indole-3-glycerol phosphate synthase: trpC (LS684_11855), trpC (LS684_23645).
Step 5: Indoleglycerol phosphate <=> L-Tryptophan. L-Serine + Indoleglycerol phosphate <=> L-Tryptophan + D-Glyceraldehyde 3-phosphate + H2O (R02722, EC 4.2.1.20). Catalysed by tryptophan synthase alpha chain: trpA (LS684_11840), trpA (LS684_23630); tryptophan synthase beta chain: trpB (LS684_11845), trpB (LS684_23635).

Ornithine biosynthesis, glutamate => ornithine (module M00028, complete in this genome)
Step 1: L-Glutamate <=> N-Acetyl-L-glutamate. Acetyl-CoA + L-Glutamate <=> CoA + N-Acetyl-L-glutamate (R00259, EC 2.3.1.1). Catalysed by glutamate N-acetyltransferase / amino-acid N-acetyltransferase: argJ (LS684_06000).
Step 2: N-Acetyl-L-glutamate <=> N-Acetyl-L-glutamate 5-phosphate. ATP + N-Acetyl-L-glutamate <=> ADP + N-Acetyl-L-glutamate 5-phosphate (R02649, EC 2.7.2.8). Catalysed by acetylglutamate kinase: argB (LS684_06005).
Step 3: N-Acetyl-L-glutamate 5-phosphate <=> N-Acetyl-L-glutamate 5-semialdehyde. N-Acetyl-L-glutamate 5-semialdehyde + Orthophosphate + NADP+ <=> N-Acetyl-L-glutamate 5-phosphate + NADPH + H+ (R03443, EC 1.2.1.38). Catalysed by N-acetyl-gamma-glutamyl-phosphate reductase: argC (LS684_05995).
Step 4: N-Acetyl-L-glutamate 5-semialdehyde <=> N-Acetylornithine. N-Acetylornithine + 2-Oxoglutarate <=> N-Acetyl-L-glutamate 5-semialdehyde + L-Glutamate (R02283, EC 2.6.1.11). Catalysed by acetylornithine/N-succinyldiaminopimelate aminotransferase: LS684_06010.
Step 5: N-Acetylornithine <=> L-Ornithine. N-Acetylornithine + H2O <=> Acetate + L-Ornithine (R00669, EC 3.5.1.16). Catalysed by acetylornithine deacetylase: LS684_12480, LS684_24040. Alternatively: N-Acetylornithine + L-Glutamate <=> L-Ornithine + N-Acetyl-L-glutamate (R02282, EC 2.3.1.35). Catalysed by glutamate N-acetyltransferase / amino-acid N-acetyltransferase: argJ.

Pyrimidine degradation, uracil => beta-alanine, thymine => 3-aminoisobutanoate (module M00046, complete in this genome)
Step 1: Uracil <=> 5,6-Dihydrouracil. 5,6-Dihydrouracil + NAD+ <=> Uracil + NADH + H+ (R00977, EC 1.3.1.1). Catalysed by dihydropyrimidine dehydrogenase (NAD+) subunit PreT: LS684_20790; dihydropyrimidine dehydrogenase (NAD+) subunit PreA: preA (LS684_20795).
Step 2: 5,6-Dihydrouracil <=> 3-Ureidopropionate. 5,6-Dihydrouracil + H2O <=> 3-Ureidopropionate (R02269, EC 3.5.2.2). Catalysed by dihydropyrimidinase: hydA (LS684_20800).
Step 3: 3-Ureidopropionate <=> beta-Alanine. 3-Ureidopropionate + H2O <=> beta-Alanine + CO2 + Ammonia (R00905, EC 3.5.1.6). Catalysed by beta-ureidopropionase: LS684_20785.
Step 4: New starting compound: Thymine <=> (R)-5,6-Dihydrothymine. (R)-5,6-Dihydrothymine + NAD+ <=> Thymine + NADH + H+ (R11026, EC 1.3.1.1). Catalysed by dihydropyrimidine dehydrogenase (NAD+) subunit PreT: LS684_20790; dihydropyrimidine dehydrogenase (NAD+) subunit PreA: preA.
Step 5: (R)-5,6-Dihydrothymine <=> (R)-3-Ureidoisobutyrate. (R)-5,6-Dihydrothymine + H2O <=> (R)-3-Ureidoisobutyrate (R03055, EC 3.5.2.2). Catalysed by dihydropyrimidinase: hydA.
Step 6: (R)-3-Ureidoisobutyrate <=> (R)-3-Amino-2-methylpropanoate. (R)-3-Ureidoisobutyrate + H2O <=> (R)-3-Amino-2-methylpropanoate + CO2 + Ammonia (R04666, EC 3.5.1.6). Catalysed by beta-ureidopropionase: LS684_20785.

Glyoxylate cycle (module M00012, complete in this genome)
Step 1: Acetyl-CoA + Oxaloacetate <=> Citrate. Reaction R00351 (citZ), as in step 1 of module M00009.
Step 2: Citrate <=> cis-Aconitate. Reaction R01325 (acnA), as in step 2 of module M00009.
Step 3: cis-Aconitate <=> Isocitrate. Reaction R01900 (acnA), as in step 2 of module M00009.
Step 4: Isocitrate <=> Glyoxylate. Isocitrate <=> Succinate + Glyoxylate (R00479, EC 4.1.3.1). Catalysed by isocitrate/methylisocitrate lyase: aceA (LS684_02385).
Step 5: Acetyl-CoA + Glyoxylate <=> (S)-Malate. (S)-Malate + CoA <=> Acetyl-CoA + H2O + Glyoxylate (R00472, EC 2.3.3.9). Catalysed by malate synthase: LS684_10155.
Step 6: (S)-Malate <=> Oxaloacetate. Reaction R00342 (mdh), as in step 10 of module M00009.

Cysteine biosynthesis, methionine => cysteine (module M00609, complete in this genome)
Step 1: L-Methionine <=> S-Adenosyl-L-methionine. Orthophosphate + Diphosphate + S-Adenosyl-L-methionine <=> ATP + L-Methionine + H2O (R00177, EC 2.5.1.6). Catalysed by S-adenosylmethionine synthetase: metK (LS684_16750).
Step 2: S-Adenosyl-L-methionine <=> S-Adenosyl-L-homocysteine (R10404, EC 2.1.1.-). Catalysed by putative AdoMet-dependent methyltransferase: LS684_14040.
Step 3: S-Adenosyl-L-homocysteine <=> S-Ribosyl-L-homocysteine. S-Adenosyl-L-homocysteine + H2O <=> S-Ribosyl-L-homocysteine + Adenine (R00194, EC 3.2.2.9). Catalysed by adenosylhomocysteine nucleosidase: mtnN (LS684_15045), LS684_21390.
